Curcumin Degradation (SMP0464673)

Organism: Fusobacterium mortiferum ATCC 9817
Category: Metabolite Pathway / Metabolic
Propagated by homology from SMP0001910

Description
Curcumin is metabolized by being reduced through a NADPH dependent curcumin reductase resulting in a dihydrocurcumin. This compound is then reduced again through a NADPH-dependent dihydrocurcumin reductase resulting in a tetrahydrocurcumin. It is not know yet how this compound enters E.coli